One subsystem of AGORA2 Escherichia coli KTE145, a genome-scale metabolic model of Escherichia coli KTE145, version 2.01: 13 reactions and 20 genes.

- D-Glutamate ⇌ 5-Oxo-D-proline + H2O in the cytosol. D-Glutamate hydro-lyase (cyclizing), encoded by WK5_RS09575.
- D-Glutamate ⇌ L-glutamate in the cytosol. glutamate racemase (EC 5.1.1.3), encoded by 1169390.3.4272.peg. MetaNetX MNXR31606.
- 4-Aminobutanoate + 2-Oxoglutarate ⇌ L-glutamate + Succinic semialdehyde in the cytosol. 4-aminobutyrate transaminase (EC 2.6.1.19), encoded by WK5_RS09250. MetaNetX MNXR30569.
- 2-Oxoglutarate + L-alanine ⇌ L-glutamate + Pyruvate in the cytosol. L-Alanine Transaminase (EC 2.6.1.2), encoded by 1169390.3.2453.peg. Rhea 19456; KEGG R00258; MetaNetX MNXR95698.
- ATP + L-glutamate + H+ ⇌ ADP + L-Glutamyl 1-phosphate in the cytosol. ATP:L-glutamate 1-phosphotransferase, encoded by WP_000111269.1 or WK5_RS07915.
- ATP + L-glutamate + Ammonium → ADP + L-glutamine + H+ + phosphate in the cytosol. Glutamine Synthetase (EC 6.3.1.2), encoded by 1169390.3.4167_18.peg. Rhea 16172; KEGG R00253; MetaNetX MNXR100024.
- L-glutamine + H2O → L-glutamate + Ammonium in the cytosol. glutaminase (EC 1.4.1.13, 1.4.7.1, 3.5.1.2, 3.5.1.38, 4.3.3.6, 6.3.4.2, 6.3.5.2, 6.3.5.4, 6.3.5.5), encoded by 1169390.3.1617.peg or 1169390.3.600.peg. Rhea 15892; KEGG R00256; MetaNetX MNXR100030.
- L-glutamate + H+ → 4-Aminobutanoate + CO2 in the cytosol. Glutamate Decarboxylase (EC 4.1.1.15), encoded by WP_000978629.1 or WP_001295380.1. Rhea 17788; KEGG R00261; MetaNetX MNXR95942.
- L-glutamate + H2O + NADP+ ⇌ 2-Oxoglutarate + H+ + NADPH + Ammonium in the cytosol. glutamate dehydrogenase (NADP) (EC 1.4.1.4), encoded by 1169390.3.1827_8.peg. MetaNetX MNXR82980.
- 2 L-glutamate + NADP+ ⇌ 2-Oxoglutarate + L-glutamine + H+ + NADPH in the cytosol. L-Glutamate:NADP+ oxidoreductase (transaminating) (EC 1.4.1.13), encoded by WK5_RS06280 and (WK5_RS09515 or WK5_RS06275). MetaNetX MNXR31609.
- 2-Oxoglutarate + L-glutamine + H+ + NADH → 2 L-glutamate + NAD+ in the cytosol. glutamate synthase (NADH2) (EC 1.4.1.13), encoded by 1169390.3.2635_2.peg or 1169390.3.3072_2.peg or 1169390.3.3460_1.peg or 1169390.3.3461_2.peg. MetaNetX MNXR31608.
- 1-Pyrroline-5-carboxylate + 2 H2O + NAD+ → L-glutamate + H+ + NADH in the cytosol. 1-pyrroline-5-carboxylate dehydrogenase (EC 1.5.1.12), encoded by WK5_RS17450. MetaNetX MNXR69619.
- L-Glutamate 5-semialdehyde + H2O + NAD+ → L-glutamate + 2 H+ + NADH in the cytosol. 1-pyrroline-5-carboxylate dehydrogenase (EC 1.5.1.12), encoded by WK5_RS17450. MetaNetX MNXR32297.

Subsystem: Glutamate metabolism